NT5048 (franciscozorrilla/melanie_screen_GEMs): Oxidative Phosphorylation
Organism: an organism or community that the file does not name
9 reactions and 15 genes.
The model file names no subsystems; reactions are grouped by the subsystem or pathway that their identifiers have in BiGG, VMH, KEGG or MetaCyc, so a group may be only a fragment of its pathway.

reaction | equation | compartment | EC | gene rule | PMID
ATP synthase (four protons for one ATP) (periplasm) | ADP [cytosol] + Phosphate [cytosol] + 4 H+ [periplasm] => ATP [cytosol] + 3 H+ [cytosol] + H2O [cytosol] | several | 3.6.3.14 | NZ_CP070062_1_993 or (NZ_CP070062_1_992 and NZ_CP070062_1_993) or (NZ_CP070062_1_993 and NZ_CP070062_1_994) or (NZ_CP070062_1_993 and NZ_CP070062_1_997) or (NZ_CP070062_1_2323 and NZ_CP070062_1_992 and NZ_CP070062_1_995) or (NZ_CP070062_1_2327 and NZ_CP070062_1_992 and NZ_CP070062_1_993) or (NZ_CP070062_1_992 and NZ_CP070062_1_993 and NZ_CP070062_1_997) or (NZ_CP070062_1_992 and NZ_CP070062_1_993 and NZ_CP070062_1_994 and NZ_CP070062_1_997) | -
Calcium transport via ABC system | ATP [cytosol] + H2O [cytosol] + Calcium [extracellular space] => ADP [cytosol] + Calcium [cytosol] + H+ [cytosol] + Phosphate [cytosol] | several | 3.6.3.8 | NZ_CP070062_1_2043 | -
Cytochrome oxidase bo3 (ubiquinol-8: 4 protons) (periplasm) | 4 H+ [cytosol] + 0.5 O2 [cytosol] + Ubiquinol-8 [cytosol] => H2O [cytosol] + Ubiquinone-8 [cytosol] + 4 H+ [periplasm] | several | - | - | -
L-Lactate dehydrogenase (ubiquinone) | L-Lactate + Ubiquinone-8 => Pyruvate + Ubiquinol-8 | cytosol | 1.1.2.3 | NZ_CP070062_1_1379 | -
L-Lactate dehydrogenase (menaquinone) | L-Lactate + Menaquinone 8 => Menaquinol 8 + Pyruvate | cytosol | 1.1.2.3 | NZ_CP070062_1_1379 | -
NADPH Quinone Reductase (Menaquinone-8) | H+ + Menaquinone 8 + Nicotinamide adenine dinucleotide phosphate - reduced => Menaquinol 8 + Nicotinamide adenine dinucleotide phosphate | cytosol | - | NZ_CP070062_1_1430 | -
Succinate dehyrdogenase | Flavin adenine dinucleotide reduced + Ubiquinone-8 => Flavin adenine dinucleotide oxidized + Ubiquinol-8 | cytosol | - | NZ_CP070062_1_458 and NZ_CP070062_1_459 | -
Tetrathionate Dehydrogenase ubiquinone 8  periplasm | Ubiquinol-8 [cytosol] + Tetrathionate [periplasm] => Ubiquinone-8 [cytosol] + 2 H+ [periplasm] + 2 Thiosulfate [periplasm] | several | - | - | -
Thioredoxin reductase (NADPH) | H+ + Nicotinamide adenine dinucleotide phosphate - reduced + Oxidized thioredoxin => Nicotinamide adenine dinucleotide phosphate + Reduced thioredoxin | cytosol | 1.8.1.9 | NZ_CP070062_1_1406 or NZ_CP070062_1_1852 or NZ_CP070062_1_568 | -